Tetrahydrobiopterin in Mus musculus
Subsystem of RAW264_7_without metabolites (mabouelkheirdepauw/modelwithoutmetabolites), a genome-scale metabolic model of Mus musculus. It holds 3 reactions and 2 genes.

reaction | equation | compartment | EC | gene rule | PMID
Tetrahydrobiopterin-4a-carbinolamine dehydratase | Tetrahydrobiopterin-4a-carbinolamine → 6;7-Dihydrobiopterin + H2O | cytoplasm | - | (Pcbd1) or (Pcbd1) | -
6,7-dihydropteridine reductase | 6;7-Dihydrobiopterin + H+ + NADH → NAD+ + Tetrahydrobiopterin | cytoplasm | 1.5.1.34 | Qdpr | -
6,7-dihydropteridine reduction | 5-Methyltetrahydrofolate + 6;7-Dihydrobiopterin → H+ + 5;10-Methylenetetrahydrofolate + Tetrahydrobiopterin | cytoplasm | - | - | -